Glyoxylate and dicarboxylate metabolism in Staphylococcus haemolyticus JCSC1435
Subsystem of AGORA 1.03 Staphylococcus haemolyticus JCSC1435, a genome-scale metabolic model of Staphylococcus haemolyticus JCSC1435. It holds 6 reactions and 8 genes.

reaction | equation | compartment | EC | gene rule | PMID
FDH: Formate Dehydrogenase | Formate + NAD+ -> CO2 + NADH | cytosol | 1.2.1.2 | g.652.peg.2107 or g.652.peg.2531 | -
GLFRDO: glu-L[c]:ferredoxin oxidoreductase (transaminating) | Oxidized ferredoxin + 2 L-glutamate(1-) <-> 2-Oxoglutarate + Reduced ferredoxin + L-glutamine | cytosol | - | 279808.3.peg.684 | -
GLXO1: Glyoxylate Oxidase | glyoxylate + H2O + NAD+ -> 2 H+ + NADH + oxalate(2-) | cytosol | - | g.652.peg.2128 or g.652.peg.271 | -
GLYCLTDx: Glycolate dehydrogenase (NAD) | glyoxylate + H+ + NADH -> glycolate + NAD+ | cytosol | 1.1.1.26, 1.1.1.29, 1.1.1.79 | ((g.652.peg.2410 or g.652.peg.1495) and (g.652.peg.2410 or g.652.peg.1495)) or (g.652.peg.1495 or g.652.peg.2410) | -
GLYCLTDy: Glycolate Dehydrogenase (NADP) | glyoxylate + H+ + NADPH -> glycolate + NADP+ | cytosol | 1.1.1.79 | (g.652.peg.2410 or g.652.peg.1495) and (g.652.peg.1495 or g.652.peg.2410) | -
PGLYCP: Phosphoglycolate Phosphatase | 2-phosphonatoglycolate(3-) + H2O -> glycolate + phosphate | cytosol | 3.1.3.18 | g.652.peg.2268 | -

Genes: g.652.peg.2107, g.652.peg.2531, 279808.3.peg.684, g.652.peg.2128, g.652.peg.271, g.652.peg.2410, g.652.peg.1495, g.652.peg.2268